CL_bin_12_pep (JianfengLiu1/Biohydrogen_GEMs_iMeta): Tyrosine, Tryptophan, and Phenylalanine Metabolism
Organism: an organism or community that the file does not name
12 reactions and 1 gene.
The model file names no subsystems; reactions are grouped by the subsystem or pathway that their identifiers have in BiGG, VMH, KEGG or MetaCyc, so a group may be only a fragment of its pathway.

1. Phenylalanine transaminase (PHETA1), EC 2.6.1.1, 2.6.1.5, 2.6.1.57, 2.6.1.9
   2-Oxoglutarate + L-Phenylalanine <=> L-Glutamate + Phenylpyruvate  (cytosol)
   Genes: CL_bin_12_GM000993

2. Tyrosine transaminase (TYRTA), EC 2.6.1.1, 2.6.1.5, 2.6.1.57, 2.6.1.9
   2-Oxoglutarate + L-Tyrosine <=> 3-(4-Hydroxyphenyl)pyruvate + L-Glutamate  (cytosol)
   Genes: CL_bin_12_GM000993

3. Anthranilate phosphoribosyltransferase (ANPRT), EC 2.4.2.18
   Anthranilate + 5-Phospho-alpha-D-ribose 1-diphosphate => N-(5-Phospho-D-ribosyl)anthranilate + Diphosphate  (cytosol)

4. Phosphoribosylanthranilate isomerase (irreversible) (PRAIi), EC 5.3.1.24
   N-(5-Phospho-D-ribosyl)anthranilate => 1-(2-Carboxyphenylamino)-1-deoxy-D-ribulose 5-phosphate  (cytosol)

5. Indole-3-glycerol-phosphate synthase (IGPS), EC 4.1.1.48
   1-(2-Carboxyphenylamino)-1-deoxy-D-ribulose 5-phosphate + H+ => C'-(3-Indolyl)-glycerol 3-phosphate + CO2 + H2O  (cytosol)

6. Tryptophan synthase (indoleglycerol phosphate) (TRPS1), EC 4.2.1.20
   C'-(3-Indolyl)-glycerol 3-phosphate + L-Serine => Glyceraldehyde 3-phosphate + H2O + L-Tryptophan  (cytosol)

7. Chorismate mutase (CHORM), EC 5.4.99.5
   Chorismate => Prephenate  (cytosol)

8. Prephenate dehydratase (PPNDH), EC 4.2.1.51, 4.2.1.91
   H+ + Prephenate => CO2 + H2O + Phenylpyruvate  (cytosol)

9. Prephenate dehydrogenase (PPND), EC 1.3.1.12
   Nicotinamide adenine dinucleotide + Prephenate => 3-(4-Hydroxyphenyl)pyruvate + CO2 + Nicotinamide adenine dinucleotide - reduced  (cytosol)

10. 3-dehydroquinate dehydratase, irreversible (DHQTi), EC 4.2.1.10
   3-Dehydroquinate => 3-Dehydroshikimate + H2O  (cytosol)

11. Shikimate dehydrogenase (SHK3Dr), EC 1.1.1.25, 1.1.1.282
   3-Dehydroshikimate + H+ + Nicotinamide adenine dinucleotide phosphate - reduced <=> Shikimate + Nicotinamide adenine dinucleotide phosphate  (cytosol)

12. Shikimate kinase (SHKK), EC 2.7.1.71
   ATP + Shikimate => Shikimate 5-phosphate + ADP + H+  (cytosol)